# Valine, leucine and isoleucine degradation - Pseudoalteromonas sp. LC2018020214
KEGG pathway pslc00280
Organism: Pseudoalteromonas sp. LC2018020214 (Prokaryotes > Bacteria > other Gammaproteobacteria > Pseudoalteromonas)
The steps and any description are KEGG's general ones. This genome's genes are matched to them by orthology.
Class: Metabolism > Amino acid metabolism

Leucine degradation, leucine => acetoacetate + acetyl-CoA (module M00036, complete in this genome):
Step 1: L-Leucine <=> 4-Methyl-2-oxopentanoate. L-Leucine + 2-Oxoglutarate <=> 4-Methyl-2-oxopentanoate + L-Glutamate (R01090, EC 2.6.1.42). Catalysed by branched-chain amino acid aminotransferase: JG479_09345.
Step 2: 4-Methyl-2-oxopentanoate + Enzyme N6-(lipoyl)lysine => [Dihydrolipoyllysine-residue (2-methylpropanoyl)transferase] S-(3-methylbutanoyl)dihydrolipoyllysine. 4-Methyl-2-oxopentanoate + Thiamin diphosphate <=> 3-Methyl-1-hydroxybutyl-ThPP + CO2 (R07601, EC 1.2.4.4). Catalysed by 2-oxoisovalerate dehydrogenase E1 component subunit alpha: JG479_08275; 2-oxoisovalerate dehydrogenase E1 component subunit beta: JG479_08270. Then: 3-Methyl-1-hydroxybutyl-ThPP + Enzyme N6-(lipoyl)lysine <=> [Dihydrolipoyllysine-residue (2-methylpropanoyl)transferase] S-(3-methylbutanoyl)dihydrolipoyllysine + Thiamin diphosphate (R07602, EC 1.2.4.4). Catalysed by 2-oxoisovalerate dehydrogenase E1 component subunit alpha: JG479_08275; 2-oxoisovalerate dehydrogenase E1 component subunit beta: JG479_08270.
Step 3: [Dihydrolipoyllysine-residue (2-methylpropanoyl)transferase] S-(3-methylbutanoyl)dihydrolipoyllysine => 3-Methylbutanoyl-CoA + Enzyme N6-(dihydrolipoyl)lysine. 3-Methylbutanoyl-CoA + Enzyme N6-(dihydrolipoyl)lysine <=> CoA + [Dihydrolipoyllysine-residue (2-methylpropanoyl)transferase] S-(3-methylbutanoyl)dihydrolipoyllysine (R04097, EC 2.3.1.168). Catalysed by 2-oxoisovalerate dehydrogenase E2 component (dihydrolipoyl transacylase): JG479_08265.
Step 4: Enzyme N6-(dihydrolipoyl)lysine => Enzyme N6-(lipoyl)lysine. Enzyme N6-(dihydrolipoyl)lysine + NAD+ <=> Enzyme N6-(lipoyl)lysine + NADH + H+ (R07618, EC 1.8.1.4). Catalysed by dihydrolipoyl dehydrogenase: JG479_04340, lpdA (JG479_14325).
Step 5: From the product of step 3: 3-Methylbutanoyl-CoA => 3-Methylcrotonyl-CoA. 3-Methylbutanoyl-CoA + FAD <=> 3-Methylcrotonyl-CoA + FADH2 (R04095, EC 1.3.8.4). Catalysed by isovaleryl-CoA dehydrogenase: JG479_07600.
Step 6: 3-Methylcrotonyl-CoA => 3-Methylglutaconyl-CoA. ATP + 3-Methylcrotonyl-CoA + HCO3- <=> ADP + Orthophosphate + 3-Methylglutaconyl-CoA (R04138, EC 6.4.1.4). Catalysed by 3-methylcrotonyl-CoA carboxylase alpha subunit: JG479_07585; 3-methylcrotonyl-CoA carboxylase beta subunit: JG479_07595.
Step 7: 3-Methylglutaconyl-CoA <=> (S)-3-Hydroxy-3-methylglutaryl-CoA. (S)-3-Hydroxy-3-methylglutaryl-CoA <=> 3-Methylglutaconyl-CoA + H2O (R02085, EC 4.2.1.18). Catalysed by methylglutaconyl-CoA hydratase: JG479_07590.
Step 8: (S)-3-Hydroxy-3-methylglutaryl-CoA => Acetoacetate. (S)-3-Hydroxy-3-methylglutaryl-CoA <=> Acetyl-CoA + Acetoacetate (R01360, EC 4.1.3.4). Catalysed by hydroxymethylglutaryl-CoA lyase: JG479_07580.

Further reactions:
* L-Leucine <=> 4-Methyl-2-oxopentanoate. L-Leucine + H2O + NAD+ <=> 4-Methyl-2-oxopentanoate + Ammonia + NADH + H+ (R01088, EC 1.4.1.9). Catalysed by leucine dehydrogenase: JG479_10040.
* 3-Methyl-2-oxobutanoic acid + Thiamin diphosphate => 2-Methyl-1-hydroxypropyl-ThPP. 3-Methyl-2-oxobutanoic acid + Thiamin diphosphate <=> 2-Methyl-1-hydroxypropyl-ThPP + CO2 (R07599, EC 1.2.4.4). Catalysed by 2-oxoisovalerate dehydrogenase E1 component subunit alpha: JG479_08275; 2-oxoisovalerate dehydrogenase E1 component subunit beta: JG479_08270.
* 2-Methyl-1-hydroxypropyl-ThPP + Enzyme N6-(lipoyl)lysine <=> [Dihydrolipoyllysine-residue (2-methylpropanoyl)transferase] S-(2-methylpropanoyl)dihydrolipoyllysine + Thiamin diphosphate (R07600, EC 1.2.4.4). Catalysed by 2-oxoisovalerate dehydrogenase E1 component subunit alpha: JG479_08275; 2-oxoisovalerate dehydrogenase E1 component subunit beta: JG479_08270.
* (S)-3-Methyl-2-oxopentanoic acid + Thiamin diphosphate => 2-Methyl-1-hydroxybutyl-ThPP. (S)-3-Methyl-2-oxopentanoic acid + Thiamin diphosphate <=> 2-Methyl-1-hydroxybutyl-ThPP + CO2 (R07603, EC 1.2.4.4). Catalysed by 2-oxoisovalerate dehydrogenase E1 component subunit alpha: JG479_08275; 2-oxoisovalerate dehydrogenase E1 component subunit beta: JG479_08270.
* Enzyme N6-(lipoyl)lysine + 2-Methyl-1-hydroxybutyl-ThPP => [Dihydrolipoyllysine-residue (2-methylpropanoyl)transferase] S-(2-methylbutanoyl)dihydrolipoyllysine + Thiamin diphosphate. 2-Methyl-1-hydroxybutyl-ThPP + Enzyme N6-(lipoyl)lysine <=> [Dihydrolipoyllysine-residue (2-methylpropanoyl)transferase] S-(2-methylbutanoyl)dihydrolipoyllysine + Thiamin diphosphate (R07604, EC 1.2.4.4). Catalysed by 2-oxoisovalerate dehydrogenase E1 component subunit alpha: JG479_08275; 2-oxoisovalerate dehydrogenase E1 component subunit beta: JG479_08270.
* [Dihydrolipoyllysine-residue (2-methylpropanoyl)transferase] S-(2-methylbutanoyl)dihydrolipoyllysine => (S)-2-Methylbutanoyl-CoA + Enzyme N6-(dihydrolipoyl)lysine. (S)-2-Methylbutanoyl-CoA + Enzyme N6-(dihydrolipoyl)lysine <=> CoA + [Dihydrolipoyllysine-residue (2-methylpropanoyl)transferase] S-(2-methylbutanoyl)dihydrolipoyllysine (R03174, EC 2.3.1.168). Catalysed by 2-oxoisovalerate dehydrogenase E2 component (dihydrolipoyl transacylase): JG479_08265.
* 2-Methylbut-2-enoyl-CoA => (2S,3S)-3-Hydroxy-2-methylbutanoyl-CoA. (2S,3S)-3-Hydroxy-2-methylbutanoyl-CoA <=> 2-Methylbut-2-enoyl-CoA + H2O (R04204, EC 4.2.1.17). Catalysed by 3-hydroxyacyl-CoA dehydrogenase / enoyl-CoA hydratase / 3-hydroxybutyryl-CoA epimerase: fadJ (JG479_11290); 3-hydroxyacyl-CoA dehydrogenase / enoyl-CoA hydratase / 3-hydroxybutyryl-CoA epimerase / enoyl-CoA isomerase: fadB (JG479_00055).
* (2S,3S)-3-Hydroxy-2-methylbutanoyl-CoA <=> 2-Methylacetoacetyl-CoA. (2S,3S)-3-Hydroxy-2-methylbutanoyl-CoA + NAD+ <=> 2-Methylacetoacetyl-CoA + NADH + H+ (R04203, EC 1.1.1.35). Catalysed by 3-hydroxyacyl-CoA dehydrogenase / enoyl-CoA hydratase / 3-hydroxybutyryl-CoA epimerase: fadJ; 3-hydroxyacyl-CoA dehydrogenase / enoyl-CoA hydratase / 3-hydroxybutyryl-CoA epimerase / enoyl-CoA isomerase: fadB.
* 2-Methylacetoacetyl-CoA => Propanoyl-CoA + Acetyl-CoA. Propanoyl-CoA + Acetyl-CoA <=> CoA + 2-Methylacetoacetyl-CoA (R00927, EC 2.3.1.16). Catalysed by acetyl-CoA acyltransferase: fadA (JG479_00050), fadI (JG479_11295).
* Acetyl-CoA <=> Acetoacetyl-CoA. 2 Acetyl-CoA <=> CoA + Acetoacetyl-CoA (R00238, EC 2.3.1.16, 2.3.1.9). Catalysed by acetyl-CoA C-acetyltransferase: JG479_07610; acetyl-CoA acyltransferase: fadA, fadI.
* [Dihydrolipoyllysine-residue (2-methylpropanoyl)transferase] S-(2-methylpropanoyl)dihydrolipoyllysine => 2-Methylpropanoyl-CoA + Enzyme N6-(dihydrolipoyl)lysine. 2-Methylpropanoyl-CoA + Enzyme N6-(dihydrolipoyl)lysine <=> CoA + [Dihydrolipoyllysine-residue (2-methylpropanoyl)transferase] S-(2-methylpropanoyl)dihydrolipoyllysine (R02662, EC 2.3.1.168). Catalysed by 2-oxoisovalerate dehydrogenase E2 component (dihydrolipoyl transacylase): JG479_08265.
* 2-Methylprop-2-enoyl-CoA => (S)-3-Hydroxyisobutyryl-CoA. 2-Methylprop-2-enoyl-CoA + H2O <=> (S)-3-Hydroxyisobutyryl-CoA (R04224, EC 4.2.1.17). Catalysed by 3-hydroxyacyl-CoA dehydrogenase / enoyl-CoA hydratase / 3-hydroxybutyryl-CoA epimerase: fadJ; 3-hydroxyacyl-CoA dehydrogenase / enoyl-CoA hydratase / 3-hydroxybutyryl-CoA epimerase / enoyl-CoA isomerase: fadB.
* (S)-3-Hydroxyisobutyrate <=> (S)-Methylmalonate semialdehyde. (S)-3-Hydroxyisobutyrate + NAD+ <=> (S)-Methylmalonate semialdehyde + NADH + H+ (R05066, EC 1.1.1.31). Catalysed by 3-hydroxyisobutyrate dehydrogenase: mmsB (JG479_07635).
* (S)-Methylmalonate semialdehyde => Methylmalonate. (S)-Methylmalonate semialdehyde + NAD+ + H2O <=> Methylmalonate + NADH + H+ (R03869, EC 1.2.1.3). Catalysed by aldehyde dehydrogenase (NAD+): JG479_09495.
* 3-Methylcrotonyl-CoA <=> 3-Hydroxyisovaleryl-CoA. 3-Hydroxyisovaleryl-CoA <=> 3-Methylcrotonyl-CoA + H2O (R04137, EC 4.2.1.17). Catalysed by 3-hydroxyacyl-CoA dehydrogenase / enoyl-CoA hydratase / 3-hydroxybutyryl-CoA epimerase: fadJ; 3-hydroxyacyl-CoA dehydrogenase / enoyl-CoA hydratase / 3-hydroxybutyryl-CoA epimerase / enoyl-CoA isomerase: fadB.
* Acetoacetate <=> Acetoacetyl-CoA. Succinyl-CoA + Acetoacetate <=> Succinate + Acetoacetyl-CoA (R00410, EC 2.8.3.5). Catalysed by 3-oxoacid CoA-transferase subunit A: JG479_07575; 3-oxoacid CoA-transferase subunit B: JG479_07570.
* L-Valine <=> 3-Methyl-2-oxobutanoic acid. L-Valine + 2-Oxoglutarate <=> 3-Methyl-2-oxobutanoic acid + L-Glutamate (R01214, EC 2.6.1.42). Catalysed by branched-chain amino acid aminotransferase: JG479_09345.
* L-Valine <=> 3-Methyl-2-oxobutanoic acid. L-Valine + H2O + NAD+ <=> 3-Methyl-2-oxobutanoic acid + Ammonia + NADH + H+ (R01434, EC 1.4.1.9). Catalysed by leucine dehydrogenase: JG479_10040.
* 2-Methyl-3-oxopropanoate => Propanoyl-CoA. 2-Methyl-3-oxopropanoate + CoA + NAD+ <=> Propanoyl-CoA + CO2 + NADH + H+ (R00922, EC 1.2.1.27). Catalysed by malonate-semialdehyde dehydrogenase (acetylating) / methylmalonate-semialdehyde dehydrogenase: JG479_07615.
* L-Isoleucine <=> (S)-3-Methyl-2-oxopentanoic acid. L-Isoleucine + 2-Oxoglutarate <=> (S)-3-Methyl-2-oxopentanoic acid + L-Glutamate (R02199, EC 2.6.1.42). Catalysed by branched-chain amino acid aminotransferase: JG479_09345.

Modules complete in this genome:
* Leucine degradation, leucine => acetoacetate + acetyl-CoA (M00036)
